L-homoserine biosynthesis in Ectocarpus
Subsystem of 16bestgem Ectocarpus sp6 SP, a genome-scale metabolic model of Ectocarpus. It holds 3 reactions and 8 genes.

- L-aspartate 4-semialdehyde + phosphate + NADP+ <=> L-aspartyl-4-phosphate + NADPH + H+ in the cytosol. L-Aspartate-4-semialdehyde:NADP+ oxidoreductase (phosphorylating), encoded by Ecto_sp6_S_contig4_11585_1.
- L-aspartate + ATP => L-aspartyl-4-phosphate + ADP in the cytosol. ATP:L-aspartate 4-phosphotransferase, encoded by (Ecto_sp6_S_contig116_1765_1) or (Ecto_sp6_S_contig151_4201_1) or (Ecto_sp6_S_contig60_14845_1 and Ecto_sp6_S_contig166_4709_1) or (Ecto_sp6_S_contig7_15909_1 and Ecto_sp6_S_contig4_11315_1).
- L-aspartate 4-semialdehyde + NAD(P)H + H+ => L-homoserine + NAD(P)+ in the cytosol. L-Homoserine:NAD+ oxidoreductase, encoded by (Ecto_sp6_S_contig151_4201_1) or (Ecto_sp6_S_contig7_15909_1 and Ecto_sp6_S_contig4_11315_1) or (Ecto_sp6_S_contig7_15909_1) or (Ecto_sp6_S_contig4_11315_1) or (Ecto_sp6_S_contig151_4214_1).